Path2Models BMID000000141086: Pentose phosphate pathway
Organism: Thermoanaerobacter pseudethanolicus (strain ATCC 33223 / 39E)
27 reactions and 45 genes.
The model assigns no subsystems; reactions are grouped by the KEGG pathway of their KEGG reaction, so a group may be only a fragment of its pathway. Arrows are two-way because the pipeline did not curate directions.

reaction | equation | compartment | EC | gene rule | PMID
MNXR2184_i: D-fructose-1,6-bisphosphate D-glyceraldehyde-3-phosphate-lyase (glycerone-phosphate-forming) | D-fructofuranose 1,6-bisphosphate(4-) <-> D-glyceraldehyde 3-phosphate + glycerone phosphate | intracellular | 4.1.2.13 | Teth39_1992 or Teth39_2115 or MetaCyc_GH4W_2168_MONOMER | -
MNXR1488_i: 2-dehydro-3-deoxy-D-gluconate-6-phosphate D-glyceraldehyde-3-phosphate-lyase | pyruvate + D-glyceraldehyde 3-phosphate <-> 2-dehydro-3-deoxy-6-phosphonato-D-gluconate(3-) | intracellular | 4.1.2.-, 4.1.2.14 | Teth39_1971 or Teth39_2065 or Teth39_2073 or MetaCyc_GH4W_2024_MONOMER or MetaCyc_GH4W_2027_MONOMER or MetaCyc_GH4W_2118_MONOMER or MetaCyc_GH4W_2126_MONOMER | -
MNXR1485_i: ATP:2-dehydro-3-deoxy-D-gluconate 6-phosphotransferase | H(+) + 2-dehydro-3-deoxy-6-phosphonato-D-gluconate(3-) + ADP <-> ATP + 2-dehydro-3-deoxy-D-gluconate | intracellular | 2.7.1.45 | Teth39_1972 or MetaCyc_GH4W_2025_MONOMER | -
MNXR1874_i: 6-Phospho-D-gluconate hydro-lyase(2-dehydro-3-deoxy-6-phospho-D-gluconate-forming) | H2O + 2-dehydro-3-deoxy-6-phosphonato-D-gluconate(3-) <-> 6-phosphonatooxy-D-gluconate | intracellular | 4.2.1.12 | MetaCyc_GH4W_19_MONOMER | -
MNXR2793_i: 6-phospho-D-gluconate:NADP+ 2-oxidoreductase (decarboxylating) | CO(2) + D-ribulose 5-phosphate(2-) + NADPH <-> 6-phosphonatooxy-D-gluconate + NADP(+) | intracellular | 1.1.1.-, 1.1.1.44 | Teth39_0598 or Teth39_0975 or Teth39_2063 or MetaCyc_GH4W_619_MONOMER or MetaCyc_GH4W_1008_MONOMER or MetaCyc_GH4W_2116_MONOMER | -
MNXR2794_i: ATP:D-Gluconate 6-phosphotransferase | H(+) + 6-phosphonatooxy-D-gluconate + ADP <-> ATP + D-gluconate | intracellular | 2.7.1.12 | Teth39_0600 | -
MNXR4190_i: 6-Phospho-D-glucono-1,5-lactone lactonohydrolase | H2O + 6-O-phosphono-D-glucono-1,5-lactone <-> H(+) + 6-phosphonatooxy-D-gluconate | intracellular | 3.1.1.31 | MetaCyc_GH4W_1009_MONOMER | -
MNXR2456_i: D-glucose-6-phosphate:NADP+ 1-oxidoreductase | H(+) + 6-O-phosphono-D-glucono-1,5-lactone + NADPH <-> NADP(+) + beta-D-glucose 6-phosphate(2-) | intracellular | 1.1.1.49 | Teth39_0976 or MetaCyc_GH4W_1009_MONOMER | -
MNXR6501_i: alpha-D-Glucose 6-phosphate ketol-isomerase | alpha-D-glucose 6-phosphate(2-) <-> beta-D-glucose 6-phosphate(2-) | intracellular | 5.1.3.15, 5.3.1.9 | Teth39_0694 | -
MNXR6972_i: D-glyceraldehyde 3-phosphate:NADP+ oxidoreductase | H2O + NADP(+) + D-glyceraldehyde 3-phosphate <-> 2 H(+) + 3-phospho-D-glycerate + NADPH | intracellular | 1.2.1.9 | Teth39_0850 | -
MNXR1794_i: 2-deoxy-D-ribose-5-phosphate acetaldehyde-lyase (D-glyceraldehyde-3-phosphate-forming) | D-glyceraldehyde 3-phosphate + acetaldehyde <-> 2-deoxy-D-ribofuranose 5-phosphate(2-) | intracellular | 4.1.2.4 | Teth39_1364 or MetaCyc_GH4W_1402_MONOMER | -
MNXR34453_i: R02750 | H(+) + 2-deoxy-D-ribofuranose 5-phosphate(2-) + ADP <-> ATP + Deoxyribose | intracellular | 2.7.1.15 | Teth39_2042 | -
MNXR4396_i: 2-deoxy-D-ribose 1-phosphate 1,5-phosphomutase | 2-deoxy-alpha-D-ribose 1-phosphate(2-) <-> 2-deoxy-D-ribofuranose 5-phosphate(2-) | intracellular | 5.4.2.7 | Teth39_1827 or MetaCyc_GH4W_1881_MONOMER | -
MNXR56324_i: Sedoheptulose-7-phosphate:D-glyceraldehyde-3-phosphate glycolaldehyde transferase | sedoheptulose 7-phosphate(2-) + D-glyceraldehyde 3-phosphate <-> D-xylulose 5-phosphate(2-) + D-ribose 5-phosphate | intracellular | 2.2.1.1 | Teth39_0491 or Teth39_0492 | -
MNXR55861_i: ATP:D-ribose-5-phosphate diphosphotransferase | H(+) + AMP + 5-phosphoribosyl diphosphate <-> ATP + D-ribose 5-phosphate | intracellular | 2.7.6.1 | Teth39_0162 or MetaCyc_GH4W_165_MONOMER | -
MNXR55844_i: D-Ribose 1,5-phosphomutase | alpha-D-ribose 1-phosphate(2-) <-> D-ribose 5-phosphate | intracellular | 5.4.2.2, 5.4.2.7 | Teth39_1827 or Teth39_1557 or MetaCyc_GH4W_1881_MONOMER | -
MNXR57089_i: ATP:D-ribose 5-phosphotransferase | H(+) + ADP + D-ribose 5-phosphate <-> ATP + beta-D-ribose | intracellular | 2.7.1.15 | Teth39_2042 | -
MNXR55894_i: D-ribose-5-phosphate aldose-ketose-isomerase | D-ribulose 5-phosphate(2-) <-> D-ribose 5-phosphate | intracellular | 5.3.1.20, 5.3.1.6 | Teth39_2105 | -
MNXR4653_i: D-Ribulose-5-phosphate 3-epimerase | D-xylulose 5-phosphate(2-) <-> D-ribulose 5-phosphate(2-) | intracellular | 5.1.3.1 | Teth39_1311 or MetaCyc_GH4W_1345_MONOMER | -
MNXR35646_i: D-Fructose 6-phosphate:D-glyceraldehyde-3-phosphate glycolaldehyde transferase | D-xylulose 5-phosphate(2-) + D-erythrose 4-phosphate(2-) <-> D-glyceraldehyde 3-phosphate + beta-D-fructofuranose 6-phosphate(2-) | intracellular | 2.2.1.1 | Teth39_0491 or Teth39_0492 | -
MNXR35645_i: sedoheptulose-7-phosphate:D-glyceraldehyde-3-phosphate glyceronetransferase | D-erythrose 4-phosphate(2-) + beta-D-fructofuranose 6-phosphate(2-) <-> sedoheptulose 7-phosphate(2-) + D-glyceraldehyde 3-phosphate | intracellular | 2.2.1.2 | Teth39_0621 or MetaCyc_GH4W_642_MONOMER | -
MNXR5894_i: D-Xylulose 5-phosphate D-glyceraldehyde-3-phosphate-lyase (adding phosphate; acetyl-phosphate-forming) | H2O + acetyl phosphate(2-) + D-glyceraldehyde 3-phosphate <-> D-xylulose 5-phosphate(2-) + phosphate | intracellular | 4.1.2.22, 4.1.2.9 | - | -
MNXR39694_i: ATP:D-fructose-6-phosphate 1-phosphotransferase | H(+) + D-fructofuranose 1,6-bisphosphate(4-) + ADP <-> ATP + beta-D-fructofuranose 6-phosphate(2-) | intracellular | 2.7.1.11 | Teth39_0494 or Teth39_0683 or Teth39_1992 or MetaCyc_GH4W_514_MONOMER or MetaCyc_GH4W_704_MONOMER | -
MNXR39683_i: D-Fructose-1,6-bisphosphate 1-phosphohydrolase | H2O + D-fructofuranose 1,6-bisphosphate(4-) <-> beta-D-fructofuranose 6-phosphate(2-) + phosphate | intracellular | 3.1.3.11 | Teth39_1992 or Teth39_0494 or Teth39_0683 or MetaCyc_GH4W_748_MONOMER | -
MNXR35757_i: alpha-D-Glucose 6-phosphate ketol-isomerase | beta-D-fructofuranose 6-phosphate(2-) <-> alpha-D-glucose 6-phosphate(2-) | intracellular | 5.3.1.9 | Teth39_0694 or MetaCyc_GH4W_715_MONOMER | -
MNXR39702_i: ADP:D-fructose-6-phosphate 1-phosphotransferase | H(+) + AMP + D-fructofuranose 1,6-bisphosphate(4-) <-> ADP + beta-D-fructofuranose 6-phosphate(2-) | intracellular | 2.7.1.146 | Teth39_0494 or Teth39_0683 or Teth39_1992 | -
MNXR18225_i: glyceraldehyde ferredoxin oxidoreductase | H(+) + reduced ferredoxin + D-glycerate <-> oxidized ferredoxin + H2O + D-glyceraldehyde | intracellular | 1.2.7.5 | Teth39_0850 | -